One subsystem of AGORA2 Escherichia coli 2854350, a genome-scale metabolic model of Escherichia coli 2854350, version 2.01: 3 reactions and 9 genes.

1. Superoxide Dismutase, EC 1.15.1.1
   2 proton + 2 superoxide => Hydrogen peroxide + O2  (cytosol)
   Genes: EC2854350_RS22875 or (WP_000007283.1 or EC2854350_RS11055) or EC2854350_RS11005 or WP_001297064.1 or WP_001296937.1

2. hydrogen peroxide reductase (thioredoxin), EC 1.11.1.7
   Hydrogen peroxide + Reduced thioredoxin => 2 Water + Oxidized thioredoxin  (cytosol)
   Genes: EC2854350_RS22190

3. Hydrogen-Peroxide:Hydrogen-Peroxide Oxidoreductase Ec:1.11.1.6
   2 Hydrogen peroxide => 2 Water + O2  (cytosol)
   Genes: (EC2854350_RS11450 or EC2854350_RS23090) or (EC2854350_RS11450 or EC2854350_RS23090)

Subsystem: ROS detoxification